Model Exported from COBRA Toolbox (emilpaulitz/PCM): MetaCyc:nitrogen remobilization from senescing leaves
Organism: an organism or community that the file does not name
6 reactions and 4 genes.

- alpha-Ketoglutarate, 2-Oxoglutarate + Glutamine + 2 H+, proton + 2 Reduced ferredoxin + 0.30047 prot_G00591 -> 2 Glutamate + 2 Oxidized ferredoxin in the chloroplast. L-glutamate:ferredoxin oxidoreductase (transaminating) (EC 1.4.7.1), encoded by ATAre_1_2G39450.
- alpha-Ketoglutarate, 2-Oxoglutarate + Glutamine + 2 H+, proton + 2 Reduced ferredoxin + 0.298901 prot_G01384 -> 2 Glutamate + 2 Oxidized ferredoxin in the chloroplast. L-glutamate:ferredoxin oxidoreductase (transaminating) (EC 1.4.7.1), encoded by ATAre_1_5G13010.
- alpha-Ketoglutarate, 2-Oxoglutarate + Glutamine + 2 H+, proton + 2 Reduced ferredoxin + 0.409446 prot_G01422 -> 2 Glutamate + 2 Oxidized ferredoxin in the chloroplast. L-glutamate:ferredoxin oxidoreductase (transaminating) (EC 1.4.7.1), encoded by ATAre_1_5G51380.
- H2O, water + [FA0705] CoA 2:0 [Acetyl coenzyme A] + Oxaloacetate + 0.448197 prot_standard -> H+, proton + Citrate + Coenzyme A in the chloroplast. acetyl-CoA:oxaloacetate C-acetyltransferase (thioester-hydrolysing) (EC 2.3.3.1, 2.3.3.3, 2.3.3.5, 2.3.3.16), no gene assigned.
- Citrate + 4.7337 prot_G00645 -> H2O, water + cis-Aconitate in the chloroplast. citrate hydro-lyase (cis-aconitate-forming) (EC 4.2.1.3), encoded by ATAre_1_2G13480.
- H2O, water + cis-Aconitate + 4.82473 prot_G00645 -> Citrate in the chloroplast. citrate hydro-lyase (cis-aconitate-forming) (reversible) (EC 4.2.1.3), encoded by ATAre_1_2G13480.